# Nucleotide metabolism - Burkholderia cenocepacia J2315
KEGG pathway bcj01232
Organism: Burkholderia cenocepacia J2315 (Prokaryotes > Bacteria > Betaproteobacteria > Burkholderia)
Projected from a reference pathway through KEGG orthologs, so not all of it need apply to this organism.
Class: Pathway map

## Deoxyribonucleotide biosynthesis, ADP/GDP/CDP/UDP => dATP/dGTP/dCTP/dUTP (module M00053, complete in this genome)
Step 1: ADP => dADP. dADP + Thioredoxin disulfide + H2O <=> Thioredoxin + ADP (R02017, EC 1.17.4.1). Catalysed by ribonucleoside-diphosphate reductase alpha chain: BCAL3429, BCAM0310; ribonucleoside-diphosphate reductase beta chain: nrdB (BCAL3428).
Step 2: dADP <=> dATP. ATP + dADP <=> ADP + dATP (R01137, EC 2.7.4.6). Catalysed by nucleoside-diphosphate kinase: ndk (BCAL1887).
Step 3: New starting compound: GDP => dGDP. dGDP + Thioredoxin disulfide + H2O <=> GDP + Thioredoxin (R02019, EC 1.17.4.1). Catalysed by ribonucleoside-diphosphate reductase alpha chain: BCAL3429, BCAM0310; ribonucleoside-diphosphate reductase beta chain: nrdB.
Step 4: dGDP <=> dGTP. ATP + dGDP <=> ADP + dGTP (R01857, EC 2.7.4.6). Catalysed by nucleoside-diphosphate kinase: ndk.
Step 5: New starting compound: CDP => dCDP. dCDP + Thioredoxin disulfide + H2O <=> Thioredoxin + CDP (R02024, EC 1.17.4.1). Catalysed by ribonucleoside-diphosphate reductase alpha chain: BCAL3429, BCAM0310; ribonucleoside-diphosphate reductase beta chain: nrdB.
Step 6: dCDP <=> dCTP. ATP + dCDP <=> ADP + dCTP (R02326, EC 2.7.4.6). Catalysed by nucleoside-diphosphate kinase: ndk.
Step 7: New starting compound: UDP <=> dUDP. dUDP + Thioredoxin disulfide + H2O <=> Thioredoxin + UDP (R02018, EC 1.17.4.1). Catalysed by ribonucleoside-diphosphate reductase alpha chain: BCAL3429, BCAM0310; ribonucleoside-diphosphate reductase beta chain: nrdB.
Step 8: dUDP <=> dUTP. ATP + dUDP <=> ADP + dUTP (R02331, EC 2.7.4.6). Catalysed by nucleoside-diphosphate kinase: ndk.

## Pyrimidine deoxyribonucleotide biosynthesis, UDP => dTTP (module M00938, complete in this genome)
Step 1: UDP <=> dUDP. Reaction R02018 (BCAL3429, BCAM0310, nrdB), as in step 7 of module M00053.
Step 2: dUDP <=> dUTP. Reaction R02331 (ndk), as in step 8 of module M00053.
Step 3: dUTP => dUMP. dUTP + H2O <=> dUMP + Diphosphate (R02100, EC 3.6.1.23). Catalysed by dUTP diphosphatase: dut (BCAL2727).
Step 4: dUMP => dTMP. dUMP + 5,10-Methylenetetrahydrofolate <=> Dihydrofolate + dTMP (R02101, EC 2.1.1.45). Catalysed by thymidylate synthase: BCAL2912.
Step 5: dTMP => dTDP. ATP + dTMP <=> ADP + dTDP (R02094, EC 2.7.4.9). Catalysed by dTMP kinase: BCAL1964.
Step 6: dTDP <=> dTTP. ATP + dTDP <=> ADP + dTTP (R02093, EC 2.7.4.6). Catalysed by nucleoside-diphosphate kinase: ndk.

## Guanine ribonucleotide biosynthesis, IMP => GDP,GTP (module M00050, complete in this genome)
Step 1: IMP => Xanthosine 5'-phosphate. IMP + NAD+ + H2O <=> Xanthosine 5'-phosphate + NADH + H+ (R01130, EC 1.1.1.205). Catalysed by IMP dehydrogenase: guaB (BCAL2063).
Step 2: Xanthosine 5'-phosphate => GMP. ATP + Xanthosine 5'-phosphate + Ammonia <=> AMP + Diphosphate + GMP (R01230, EC 6.3.5.2). Catalysed by GMP synthase (glutamine-hydrolysing): BCAL0004, guaA (BCAL2061). Alternatively: ATP + Xanthosine 5'-phosphate + L-Glutamine + H2O <=> AMP + Diphosphate + GMP + L-Glutamate (R01231, EC 6.3.5.2). Catalysed by GMP synthase (glutamine-hydrolysing): BCAL0004, guaA.
Step 3: GMP <=> GDP. ATP + GMP <=> ADP + GDP (R00332, EC 2.7.4.8). Catalysed by guanylate kinase: gmk (BCAL3012).
Step 4: GDP <=> GTP. ATP + GDP <=> ADP + GTP (R00330, EC 2.7.4.6). Catalysed by nucleoside-diphosphate kinase: ndk.

## Pyrimidine ribonucleotide biosynthesis, UMP => UDP/UTP,CDP/CTP (module M00052, complete in this genome)
Step 1: UMP <=> UDP. ATP + UMP <=> ADP + UDP (R00158, EC 2.7.4.22). Catalysed by uridylate kinase: pyrH (BCAL2089).
Step 2: UDP <=> UTP. ATP + UDP <=> ADP + UTP (R00156, EC 2.7.4.6). Catalysed by nucleoside-diphosphate kinase: ndk.
Step 3: UTP => CTP. ATP + UTP + Ammonia <=> ADP + Orthophosphate + CTP (R00571, EC 6.3.4.2). Catalysed by CTP synthase: pyrG (BCAL2181). Alternatively: ATP + UTP + L-Glutamine + H2O <=> ADP + Orthophosphate + CTP + L-Glutamate (R00573, EC 6.3.4.2). Catalysed by CTP synthase: pyrG.
Step 4: CTP <=> CDP. ATP + CDP <=> ADP + CTP (R00570, EC 2.7.4.6). Catalysed by nucleoside-diphosphate kinase: ndk.

## Adenine ribonucleotide degradation, AMP => Urate (module M00958, complete in this genome)
Step 1: AMP => IMP. Reaction R00181. No gene is listed for this step.
Step 2: IMP => Inosine. IMP + H2O <=> Inosine + Orthophosphate (R01126, EC 3.1.3.5). Catalysed by 5'/3'-nucleotidase: BCAL1895, BCAM0366.
Step 3: From the substrate of step 1: AMP => Adenosine. AMP + H2O <=> Adenosine + Orthophosphate (R00183, EC 3.1.3.5). Catalysed by 5'/3'-nucleotidase: BCAL1895, BCAM0366.
Step 4: Adenosine => Inosine. Adenosine + H2O <=> Inosine + Ammonia (R01560, EC 3.5.4.4). Catalysed by purine-nucleoside/S-methyl-5'-thioadenosine phosphorylase / adenosine deaminase: BCAL1864.
Step 5: Inosine <=> Hypoxanthine. Inosine + Orthophosphate <=> Hypoxanthine + alpha-D-Ribose 1-phosphate (R01863, EC 2.4.2.1). Catalysed by purine-nucleoside/S-methyl-5'-thioadenosine phosphorylase / adenosine deaminase: BCAL1864; purine/pyrimidine-nucleoside phosphorylase: BCAM1727.
Step 6: Hypoxanthine => Xanthine. Hypoxanthine + NAD+ + H2O <=> Xanthine + NADH + H+ (R01768, EC 1.17.1.4). Catalysed by xanthine dehydrogenase YagR molybdenum-binding subunit: xdhA (BCAL0637); xanthine dehydrogenase YagS FAD-binding subunit: yagS (BCAL0636); xanthine dehydrogenase small subunit: xdhA (BCAL3173); xanthine dehydrogenase large subunit: xdhB (BCAL3172); xanthine dehydrogenase YagT iron-sulfur-binding subunit: yagT (BCAL0635).
Step 7: Xanthine => Urate. Xanthine + NAD+ + H2O <=> Urate + NADH + H+ (R02103, EC 1.17.1.4). Catalysed by xanthine dehydrogenase YagR molybdenum-binding subunit: xdhA; xanthine dehydrogenase YagS FAD-binding subunit: yagS; xanthine dehydrogenase small subunit: xdhA; xanthine dehydrogenase large subunit: xdhB; xanthine dehydrogenase YagT iron-sulfur-binding subunit: yagT.

## Adenine ribonucleotide biosynthesis, IMP => ADP,ATP (module M00049, complete in this genome)
Step 1: IMP => N6-(1,2-Dicarboxyethyl)-AMP. GTP + IMP + L-Aspartate <=> GDP + Orthophosphate + N6-(1,2-Dicarboxyethyl)-AMP (R01135, EC 6.3.4.4). Catalysed by adenylosuccinate synthase: purA (BCAL1873), BCAS0771.
Step 2: N6-(1,2-Dicarboxyethyl)-AMP => AMP. N6-(1,2-Dicarboxyethyl)-AMP <=> Fumarate + AMP (R01083, EC 4.3.2.2). Catalysed by adenylosuccinate lyase: purB (BCAL3361).
Step 3: AMP <=> ADP. ATP + AMP <=> 2 ADP (R00127, EC 2.7.4.3). Catalysed by adenylate kinase: adk (BCAL2762).
Step 4: ADP <=> ATP. ATP + NDP <=> ADP + Nucleoside triphosphate (R00331, EC 2.7.4.6). Catalysed by nucleoside-diphosphate kinase: ndk.

## Guanine ribonucleotide degradation, GMP => Urate (module M00959, complete in this genome)
Step 1: GMP => Guanosine. GMP + H2O <=> Guanosine + Orthophosphate (R01227, EC 3.1.3.5). Catalysed by 5'/3'-nucleotidase: BCAL1895, BCAM0366.
Step 2: Guanosine <=> Guanine. Guanosine + Orthophosphate <=> Guanine + alpha-D-Ribose 1-phosphate (R02147, EC 2.4.2.1). Catalysed by purine-nucleoside/S-methyl-5'-thioadenosine phosphorylase / adenosine deaminase: BCAL1864; purine/pyrimidine-nucleoside phosphorylase: BCAM1727.
Step 3: Guanine => Xanthine. Guanine + H2O <=> Xanthine + Ammonia (R01676, EC 3.5.4.3). Catalysed by guanine deaminase: guaD (BCAL2990), BCAL3084.
Step 4: Xanthine => Urate. Reaction R02103 (xdhA, yagS, xdhB, yagT), as in step 7 of module M00958.

## Further reactions
* AMP => Adenine. AMP + H2O <=> Adenine + D-Ribose 5-phosphate (R00182, EC 3.2.2.4). Catalysed by AMP nucleosidase: BCAM0901.
* Adenine <=> AMP. AMP + Diphosphate <=> Adenine + 5-Phospho-alpha-D-ribose 1-diphosphate (R00190, EC 2.4.2.7). Catalysed by adenine phosphoribosyltransferase: BCAL0820.
* Adenine => Hypoxanthine. Adenine + H2O <=> Hypoxanthine + Ammonia (R01244, EC 3.5.4.2). Catalysed by adenine deaminase: add (BCAL2989).
* Hypoxanthine => IMP. IMP + Diphosphate <=> Hypoxanthine + 5-Phospho-alpha-D-ribose 1-diphosphate (R01132, EC 2.4.2.8). Catalysed by hypoxanthine phosphoribosyltransferase: BCAL3434.
* dGTP => Deoxyguanosine. dGTP + H2O <=> Deoxyguanosine + Triphosphate (R01856, EC 3.1.5.1). Catalysed by dGTPase: BCAL0281.
* dGMP => Deoxyguanosine. dGMP + H2O <=> Deoxyguanosine + Orthophosphate (R01968, EC 3.1.3.5). Catalysed by 5'/3'-nucleotidase: BCAL1895, BCAM0366.
* Guanine => GMP. GMP + Diphosphate <=> Guanine + 5-Phospho-alpha-D-ribose 1-diphosphate (R01229, EC 2.4.2.8). Catalysed by hypoxanthine phosphoribosyltransferase: BCAL3434.
* dGMP <=> dGDP. ATP + dGMP <=> ADP + dGDP (R02090, EC 2.7.4.8). Catalysed by guanylate kinase: gmk.
* Cytosine => Uracil. Cytosine + H2O <=> Uracil + Ammonia (R00974, EC 3.5.4.1). Catalysed by cytosine/creatinine deaminase: codA (BCAM1457).
* Uracil => UMP. UMP + Diphosphate <=> Uracil + 5-Phospho-alpha-D-ribose 1-diphosphate (R00966, EC 2.4.2.9). Catalysed by uracil phosphoribosyltransferase: upp (BCAL2387); pyrimidine operon attenuation protein / uracil phosphoribosyltransferase: pyrR (BCAL3140).
* UMP => Uridine. UMP + H2O <=> Uridine + Orthophosphate (R00963, EC 3.1.3.5). Catalysed by 5'/3'-nucleotidase: BCAL1895, BCAM0366.
* Uridine <=> Uracil. Uridine + Orthophosphate <=> Uracil + alpha-D-Ribose 1-phosphate (R01876, EC 2.4.2.2). Catalysed by purine/pyrimidine-nucleoside phosphorylase: BCAM1727.
* CMP => Cytidine. CMP + H2O <=> Cytidine + Orthophosphate (R00511, EC 3.1.3.5). Catalysed by 5'/3'-nucleotidase: BCAL1895, BCAM0366.
* CMP <=> CDP. ATP + CMP <=> ADP + CDP (R00512, EC 2.7.4.25). Catalysed by CMP/dCMP kinase: cmk (BCAL2951).
* Cytidine => Uridine. Cytidine + H2O <=> Uridine + Ammonia (R01878, EC 3.5.4.5). Catalysed by cytidine deaminase: cdd (BCAS0728).
* Cytidine <=> Cytosine. Cytidine + Orthophosphate <=> Cytosine + alpha-D-Ribose 1-phosphate (R02296, EC 2.4.2.2). Catalysed by purine/pyrimidine-nucleoside phosphorylase: BCAM1727.
* dUMP => dUDP. ATP + dUMP <=> ADP + dUDP (R02098, EC 2.7.4.9). Catalysed by dTMP kinase: BCAL1964.
* dUMP => Deoxyuridine. dUMP + H2O <=> Deoxyuridine + Orthophosphate (R02102, EC 3.1.3.5). Catalysed by 5'/3'-nucleotidase: BCAL1895, BCAM0366.
* dCMP => Deoxycytidine. dCMP + H2O <=> Deoxycytidine + Orthophosphate (R01664, EC 3.1.3.5). Catalysed by 5'/3'-nucleotidase: BCAL1895, BCAM0366.
* dCMP <=> dCDP. ATP + dCMP <=> ADP + dCDP (R01665, EC 2.7.4.25). Catalysed by CMP/dCMP kinase: cmk.
* Deoxycytidine => Deoxyuridine. Deoxycytidine + H2O <=> Deoxyuridine + Ammonia (R02485, EC 3.5.4.5). Catalysed by cytidine deaminase: cdd.
* dCTP => dUTP. dCTP + H2O <=> dUTP + Ammonia (R02325, EC 3.5.4.13). Catalysed by dCTP deaminase: dcd (BCAL2642).
* dTMP => Thymidine. dTMP + H2O <=> Thymidine + Orthophosphate (R01569, EC 3.1.3.5). Catalysed by 5'/3'-nucleotidase: BCAL1895, BCAM0366.
* Thymidine <=> Thymine. Thymidine + Orthophosphate <=> Thymine + 2-Deoxy-D-ribose 1-phosphate (R01570, EC 2.4.2.2, 2.4.2.4). Catalysed by thymidine phosphorylase: deoA (BCAS0729); purine/pyrimidine-nucleoside phosphorylase: BCAM1727.
* dTTP => dTMP. dTTP + H2O <=> dTMP + Diphosphate (R11323, EC 3.6.1.-). Catalysed by nucleoside triphosphate pyrophosphatase: BCAL2394.
* Adenosine <=> AMP. ATP + Adenosine <=> ADP + AMP (R00185, EC 2.7.1.20). Catalysed by adenosine kinase: BCAL3425.
* Adenosine <=> Adenine. Adenosine + Orthophosphate <=> Adenine + alpha-D-Ribose 1-phosphate (R01561, EC 2.4.2.1). Catalysed by purine-nucleoside/S-methyl-5'-thioadenosine phosphorylase / adenosine deaminase: BCAL1864; purine/pyrimidine-nucleoside phosphorylase: BCAM1727.
* Xanthine => Xanthosine 5'-phosphate. Xanthosine 5'-phosphate + Diphosphate <=> Xanthine + 5-Phospho-alpha-D-ribose 1-diphosphate (R02142, EC 2.4.2.8). Catalysed by hypoxanthine phosphoribosyltransferase: BCAL3434.
* Xanthosine 5'-phosphate => Xanthosine. Xanthosine 5'-phosphate + H2O <=> Xanthosine + Orthophosphate (R02719, EC 3.1.3.5). Catalysed by 5'/3'-nucleotidase: BCAL1895, BCAM0366.
* Xanthosine <=> Xanthine. Xanthosine + Orthophosphate <=> Xanthine + alpha-D-Ribose 1-phosphate (R02297, EC 2.4.2.1). Catalysed by purine/pyrimidine-nucleoside phosphorylase: BCAM1727.
* UTP => UMP. UTP + H2O <=> UMP + Diphosphate (R00662, EC 3.6.1.-). Catalysed by nucleoside triphosphate pyrophosphatase: BCAL2394.
* CTP => CMP. CTP + H2O <=> CMP + Diphosphate (R00515, EC 3.6.1.-). Catalysed by nucleoside triphosphate pyrophosphatase: BCAL2394.
* XTP => Xanthosine 5'-phosphate. XTP + H2O <=> Xanthosine 5'-phosphate + Diphosphate (R02720, EC 3.6.1.66). Catalysed by XTP/dITP diphosphohydrolase: BCAL3015.
* dIDP <=> dITP. ATP + dIDP <=> ADP + dITP (R03530, EC 2.7.4.6). Catalysed by nucleoside-diphosphate kinase: ndk.
* dITP => 2'-Deoxyinosine 5'-phosphate. dITP + H2O <=> 2'-Deoxyinosine 5'-phosphate + Diphosphate (R03531, EC 3.6.1.66). Catalysed by XTP/dITP diphosphohydrolase: BCAL3015.
* 2'-Deoxyinosine 5'-phosphate => Deoxyinosine. 2'-Deoxyinosine 5'-phosphate + H2O <=> Deoxyinosine + Orthophosphate (R12958, EC 3.1.3.5). Catalysed by 5'/3'-nucleotidase: BCAL1895, BCAM0366.
* IDP <=> ITP. ATP + IDP <=> ADP + ITP (R00722, EC 2.7.4.6). Catalysed by nucleoside-diphosphate kinase: ndk.
* dAMP <=> dADP. ATP + dAMP <=> ADP + dADP (R01547, EC 2.7.4.3). Catalysed by adenylate kinase: adk.
* dAMP => Deoxyadenosine. dAMP + H2O <=> Deoxyadenosine + Orthophosphate (R02088, EC 3.1.3.5). Catalysed by 5'/3'-nucleotidase: BCAL1895, BCAM0366.

## Modules complete in this genome
* Adenine ribonucleotide biosynthesis, IMP => ADP,ATP (M00049)
* Guanine ribonucleotide biosynthesis, IMP => GDP,GTP (M00050)
* Pyrimidine ribonucleotide biosynthesis, UMP => UDP/UTP,CDP/CTP (M00052)
* Deoxyribonucleotide biosynthesis, ADP/GDP/CDP/UDP => dATP/dGTP/dCTP/dUTP (M00053)
* Pyrimidine deoxyribonucleotide biosynthesis, UDP => dTTP (M00938)
* Guanine ribonucleotide degradation, GMP => Urate (M00959)
* Adenine ribonucleotide degradation, AMP => Urate (M00958)
